Glutathione metabolism in an organism or community that the file does not name
Subsystem of gapfilled_cpd00042_c0 (C-CoMP-STC/GEM-mit1002), a genome-scale metabolic model of an organism or community that the file does not name. It holds 6 reactions and 17 genes.
The model file names no subsystems; reactions are grouped by the subsystem or pathway that their identifiers have in BiGG, VMH, KEGG or MetaCyc, so a group may be only a fragment of its pathway.

- ATP + Glycine + gamma-Glutamylcysteine → ADP + Phosphate + GSH + H+ in the cytosol. gamma-L-Glutamyl-L-cysteine:glycine ligase (ADP-forming) (EC 6.3.2.3), encoded by 2952 or 136.
- H2O2 + 2 GSH → 2 H2O + Oxidized glutathione in the cytosol. Glutathione:hydrogen-peroxide oxidoreductase (EC 1.11.1.9), encoded by 2177 or 1896.
- NADP + 2 GSH ⇌ NADPH + H+ + Oxidized glutathione in the cytosol. glutathione:NADP+ oxidoreductase (EC 1.6.4.2, 1.8.1.7), encoded by 3519.
- H2O + GSH ⇌ L-Glutamate + Cys-Gly in the cytosol. glutathione gamma-glutamylaminopeptidase (EC 2.3.2.2, 3.4.19.13), encoded by 521 or 1529 or 2173 or 402.
- ATP + L-Glutamate + L-Cysteine → ADP + Phosphate + H+ + gamma-Glutamylcysteine in the cytosol. L-Glutamate:L-cysteine gamma-ligase (ADP-forming) (EC 6.3.2.2), encoded by 1187.
- H2O + Cys-Gly ⇌ Glycine + L-Cysteine in the cytosol. L-cysteinylglycine dipeptidase (EC 3.4.11.1, 3.4.11.2, 3.4.11.23), encoded by 1614 or 1614 or 3567 or 2371 or 1948 or 977 or 3092 or 3178.

Genes: 2952, 136, 1187, 1614, 3567, 2371, 1948, 977, 3092, 3178, 2177, 1896, 521, 1529, 2173, 402, 3519